# De Novo Triacylglycerol Biosynthesis TG(24:0/22:4(7Z,10Z,13Z,16Z)/22:6(4Z,7Z,10Z,13Z,16Z,19Z)) (SMP0170307, PW171976)

Organism: Rattus norvegicus
Category: Metabolite Pathway / Metabolic
Propagated by homology from SMP0020491

## Reactions among these elements
1. Dihydroxyacetone phosphate + NADH => Glycerol 3-phosphate + NAD; enzyme: Glycerol-3-phosphate dehydrogenase [NAD(+)], cytoplasmic
2. Tetracosanoyl-CoA   + Glycerol 3-phosphate => Coenzyme A + LysoPA(24:0/0:0); enzyme: Glycerol-3-phosphate acyltransferase (Gpat2)
3. LysoPA(24:0/0:0) + Adrenoyl-CoA => Coenzyme A + PA(24:0/22:4(7Z,10Z,13Z,16Z)); enzyme: 1-Acyl-sn-glycerol-3-phosphate acyltransferase
4. PA(24:0/22:4(7Z,10Z,13Z,16Z)) + Water => DG(24:0/22:4(7Z,10Z,13Z,16Z)/0:0) + Phosphate; enzyme: Phosphatidate phosphatase
5. DG(24:0/22:4(7Z,10Z,13Z,16Z)/0:0) + Docosahexaenoyl-CoA => TG(24:0/22:4(7Z,10Z,13Z,16Z)/22:6(4Z,7Z,10Z,13Z,16Z,19Z)) + Coenzyme A; enzyme: Diacylglycerol O-acyltransferase

## Proteins
Glycerol-3-phosphate dehydrogenase [NAD(+)], cytoplasmic (Gpd1, Q5I0F4)

## Metabolites
Adrenoyl-CoA; Coenzyme A; DG(24:0/22:4(7Z,10Z,13Z,16Z)/0:0); Dihydroxyacetone phosphate; Docosahexaenoyl-CoA; Glycerol 3-phosphate; Hydrogen Ion; LysoPA(24:0/0:0); NAD; NADH; PA(24:0/22:4(7Z,10Z,13Z,16Z)); Phosphate; Tetracosanoyl-CoA  ; TG(24:0/22:4(7Z,10Z,13Z,16Z)/22:6(4Z,7Z,10Z,13Z,16Z,19Z)); Water

## Summary
A triglyceride (TG, triacylglycerol, TAG, or triacylglyceride) is an ester derived from glycerol and three fatty acids. Triglycerides are the main constituents of body fat in humans and other animals, as well as vegetable fat. They are also present in the blood to enable the bidirectional transference of adipose fat and blood glucose from the liver, and are a major component of human skin oils. (Wikipedia) De novo biosynthesis of triglycerides is also known as the phosphatidic acid pathway, and it is mainly associated with the liver and adipose tissue. All membrane-localized enzymes are coloured dark green in the image. First, dihydroxyacetone phosphate (or glycerone phosphate) from glycolysis is used by the cytosolic enzyme glycerol-3-phosphate dehydrogenase [NAD(+)] to synthesize sn-glycerol 3-phosphate. Second, the mitochondrial outer membrane enzyme glycerol-3-phosphate acyltransferase esterifies an acyl-group to the sn-1 position of sn-glycerol 3-phosphate to form 1-acyl-sn-glycerol 3-phosphate (lysophosphatidic acid or LPA). The next three steps are localized to the endoplasmic reticulum membrane. The enzyme 1-acyl-sn-glycerol-3-phosphate acyltransferase converts LPA into phosphatidic acid (1,2-diacyl-sn-glycerol 3-phosphate) by esterifying an acyl-group to the sn-2 position of the glycerol backbone. Next, magnesium-dependent phosphatidate phosphatase catalyzes the conversion of phosphatidic acid into diacylglycerol. Last, the enzyme diacylglycerol O-acyltransferase synthesizes triacylglycerol from diacylglycerol and a fatty acyl-CoA.

## References
PMID 15057822, PMID 22673903